Histidine metabolism - Bacillus sp. SD-4
KEGG pathway basd00340
Organism: Bacillus sp. SD-4 (Prokaryotes > Bacteria > Bacilli > Bacillus)
Derived from the reference map by orthology, which does not show that the pathway is active here.
Class: Metabolism > Amino acid metabolism

## Histidine biosynthesis, PRPP => histidine (module M00026, complete in this genome)
Step 1: 5-Phospho-alpha-D-ribose 1-diphosphate <=> 1-(5-Phospho-D-ribosyl)-ATP. 1-(5-Phospho-D-ribosyl)-ATP + Diphosphate <=> ATP + 5-Phospho-alpha-D-ribose 1-diphosphate (R01071, EC 2.4.2.17). Catalysed by ATP phosphoribosyltransferase: hisG (LCG60_22045); ATP phosphoribosyltransferase regulatory subunit: hisZ (LCG60_22050).
Step 2: 1-(5-Phospho-D-ribosyl)-ATP => Phosphoribosyl-AMP. 1-(5-Phospho-D-ribosyl)-ATP + H2O <=> Phosphoribosyl-AMP + Diphosphate (R04035, EC 3.6.1.31). Catalysed by phosphoribosyl-ATP pyrophosphohydrolase: hisE (LCG60_22010).
Step 3: Phosphoribosyl-AMP => 5-(5-Phospho-D-ribosylaminoformimino)-1-(5-phosphoribosyl)-imidazole-4-carboxamide. Phosphoribosyl-AMP + H2O <=> 5-(5-Phospho-D-ribosylaminoformimino)-1-(5-phosphoribosyl)-imidazole-4-carboxamide (R04037, EC 3.5.4.19). Catalysed by phosphoribosyl-AMP cyclohydrolase: hisI (LCG60_22015).
Step 4: 5-(5-Phospho-D-ribosylaminoformimino)-1-(5-phosphoribosyl)-imidazole-4-carboxamide <=> N-(5'-Phospho-D-1'-ribulosylformimino)-5-amino-1-(5''-phospho-D-ribosyl)-4-imidazolecarboxamide (R04640, EC 5.3.1.16). Catalysed by phosphoribosylformimino-5-aminoimidazole carboxamide ribotide isomerase: hisA (LCG60_22025).
Step 5: N-(5'-Phospho-D-1'-ribulosylformimino)-5-amino-1-(5''-phospho-D-ribosyl)-4-imidazolecarboxamide => D-erythro-1-(Imidazol-4-yl)glycerol 3-phosphate. N-(5'-Phospho-D-1'-ribulosylformimino)-5-amino-1-(5''-phospho-D-ribosyl)-4-imidazolecarboxamide + L-Glutamine <=> D-erythro-1-(Imidazol-4-yl)glycerol 3-phosphate + 1-(5'-Phosphoribosyl)-5-amino-4-imidazolecarboxamide + L-Glutamate (R04558, EC 4.3.2.10). Catalysed by imidazole glycerol-phosphate synthase subunit HisF: hisF (LCG60_22020); imidazole glycerol-phosphate synthase subunit HisH: hisH (LCG60_22030).
Step 6: D-erythro-1-(Imidazol-4-yl)glycerol 3-phosphate => 3-(Imidazol-4-yl)-2-oxopropyl phosphate. D-erythro-1-(Imidazol-4-yl)glycerol 3-phosphate <=> 3-(Imidazol-4-yl)-2-oxopropyl phosphate + H2O (R03457, EC 4.2.1.19). Catalysed by imidazoleglycerol-phosphate dehydratase: hisB (LCG60_22035).
Step 7: 3-(Imidazol-4-yl)-2-oxopropyl phosphate <=> L-Histidinol phosphate. L-Histidinol phosphate + 2-Oxoglutarate <=> 3-(Imidazol-4-yl)-2-oxopropyl phosphate + L-Glutamate (R03243, EC 2.6.1.9). Catalysed by histidinol-phosphate aminotransferase: hisC (LCG60_08115), hisC (LCG60_21490).
Step 8: L-Histidinol phosphate => L-Histidinol. L-Histidinol phosphate + H2O <=> L-Histidinol + Orthophosphate (R03013, EC 3.1.3.15). Catalysed by histidinol-phosphatase (PHP family): LCG60_22005.
Step 9: L-Histidinol => L-Histidinal. L-Histidinol + NAD+ <=> L-Histidinal + NADH + H+ (R03012, EC 1.1.1.23). Catalysed by histidinol dehydrogenase: hisD (LCG60_22040).
Step 10: L-Histidinal => L-Histidine. L-Histidinal + H2O + NAD+ <=> L-Histidine + NADH + H+ (R01163, EC 1.1.1.23). Catalysed by histidinol dehydrogenase: hisD.

## Histidine degradation, histidine => N-formiminoglutamate => glutamate (module M00045, complete in this genome)
Step 1: L-Histidine => Urocanate. L-Histidine <=> Urocanate + Ammonia (R01168, EC 4.3.1.3). Catalysed by histidine ammonia-lyase: hutH (LCG60_19410).
Step 2: Urocanate => 4-Imidazolone-5-propanoate. 4-Imidazolone-5-propanoate <=> Urocanate + H2O (R02914, EC 4.2.1.49). Catalysed by urocanate hydratase: hutU (LCG60_19415).
Step 3: 4-Imidazolone-5-propanoate => N-Formimino-L-glutamate. 4-Imidazolone-5-propanoate + H2O <=> N-Formimino-L-glutamate (R02288, EC 3.5.2.7). Catalysed by imidazolonepropionase: hutI (LCG60_19420).
Step 4: N-Formimino-L-glutamate => N-Formyl-L-glutamate. Reaction R02286. No gene is listed for this step.
Step 5: N-Formyl-L-glutamate => L-Glutamate. Reaction R00525. No gene is listed for this step.
Alternative to steps 4-5: N-Formimino-L-glutamate => L-Glutamate. N-Formimino-L-glutamate + H2O <=> L-Glutamate + Formamide (R02285, EC 3.5.3.8). Catalysed by formiminoglutamase: hutG (LCG60_19425).

## Further reactions
Imidazole-4-acetaldehyde => Imidazole-4-acetate. Imidazole-4-acetaldehyde + NAD+ + H2O <=> Imidazole-4-acetate + NADH + H+ (R04065, EC 1.2.1.3). Catalysed by aldehyde dehydrogenase (NAD+): LCG60_08720, LCG60_14915, dhaS (LCG60_19900).

## Modules complete in this genome
Histidine biosynthesis, PRPP => histidine (M00026)
Histidine degradation, histidine => N-formiminoglutamate => glutamate (M00045)
